bin31_SPAdes_re-assembly_contigs.fa_assembly.RAST.mdl (vicru93/Community-scale-metabolic-modelling-in-AD), a genome-scale metabolic model of an organism or community that the file does not name: subsystems with one or two reactions
The model file names no subsystems; reactions are grouped by the subsystem or pathway that their identifiers have in BiGG, VMH, KEGG or MetaCyc, so a group may be only a fragment of its pathway.

- H2O + gly-asp-L <=> Glycine + L-Aspartate in the cytosol. aminopeptidase (EC 3.4.13.18), encoded by (bin31_SPAdes_re-assembly_contigs.fa_assembly.RAST.CDS.332 and bin31_SPAdes_re-assembly_contigs.fa_assembly.RAST.CDS.332_mRNA) or bin31_SPAdes_re-assembly_contigs.fa_assembly.RAST.CDS.1420 or bin31_SPAdes_re-assembly_contigs.fa_assembly.RAST.CDS.1420.
- H2O + gly-glu-L <=> L-Glutamate + Glycine in the cytosol. methionyl aminopeptidase, encoded by (bin31_SPAdes_re-assembly_contigs.fa_assembly.RAST.CDS.332 and bin31_SPAdes_re-assembly_contigs.fa_assembly.RAST.CDS.332_mRNA) or bin31_SPAdes_re-assembly_contigs.fa_assembly.RAST.CDS.1420 or bin31_SPAdes_re-assembly_contigs.fa_assembly.RAST.CDS.1420.
Subsystem: Amino Acid Metabolism

- D-Arabinose5-phosphate <=> D-Ribulose5-phosphate in the cytosol. D-arabinose-5-phosphate aldose-ketose-isomerase (EC 5.3.1.13), encoded by bin31_SPAdes_re-assembly_contigs.fa_assembly.RAST.CDS.2124_mRNA and bin31_SPAdes_re-assembly_contigs.fa_assembly.RAST.CDS.2124.
Subsystem: superpathway of (Kdo)2-lipid A biosynthesis

- H2S2O3 + O-Acetyl-L-serine + trdrd => Acetate + H+ + Sulfite + L-Cysteine + trdox in the cytosol. O3-acetyl-L-serine:thiosulfate 2-amino-2-carboxyethyltransferase (reducing, L-cysteine-forming) (EC 2.5.1.47, 2.5.1.49), encoded by bin31_SPAdes_re-assembly_contigs.fa_assembly.RAST.CDS.2298_mRNA and bin31_SPAdes_re-assembly_contigs.fa_assembly.RAST.CDS.2289 and bin31_SPAdes_re-assembly_contigs.fa_assembly.RAST.CDS.2298 and bin31_SPAdes_re-assembly_contigs.fa_assembly.RAST.CDS.2289_mRNA.
- H2O + Adenosine 3-5-bisphosphate => Phosphate + AMP in the cytosol. Adenosine 3',5'-bisphosphate 3'-phosphohydrolase (EC 3.1.3.7), encoded by bin31_SPAdes_re-assembly_contigs.fa_assembly.RAST.CDS.388 and bin31_SPAdes_re-assembly_contigs.fa_assembly.RAST.CDS.388_mRNA.
Subsystem: Cysteine Metabolism

- ATP + Acetate <=> ADP + Acetylphosphate in the cytosol. ATP:acetate phosphotransferase (EC 2.7.2.1, 2.7.2.15), encoded by bin31_SPAdes_re-assembly_contigs.fa_assembly.RAST.CDS.2402_mRNA and bin31_SPAdes_re-assembly_contigs.fa_assembly.RAST.CDS.1826 and bin31_SPAdes_re-assembly_contigs.fa_assembly.RAST.CDS.1826_mRNA and bin31_SPAdes_re-assembly_contigs.fa_assembly.RAST.CDS.2402.
Subsystem: Taurine and hypotaurine metabolism

- S-Dihydroorotate + Menaquinone 8 => Orotate + Menaquinol 8 in the cytosol. dihydroorotic acid (menaquinone-8) (EC 1.3.3.1), encoded by bin31_SPAdes_re-assembly_contigs.fa_assembly.RAST.CDS.940_mRNA and bin31_SPAdes_re-assembly_contigs.fa_assembly.RAST.CDS.940.
- H+ + dATP + GMP <=> GDP + dADP in the cytosol. guanylate kinase (GMP:dATP), encoded by bin31_SPAdes_re-assembly_contigs.fa_assembly.RAST.CDS.2165_mRNA and bin31_SPAdes_re-assembly_contigs.fa_assembly.RAST.CDS.2165.
Subsystem: Purine and Pyrimidine Biosynthesis

- H+ [extracellular space] + Cytidine [extracellular space] <=> H+ [cytosol] + Cytidine [cytosol]. Transport of cytidine, extracellular, encoded by bin31_SPAdes_re-assembly_contigs.fa_assembly.RAST.CDS.856_mRNA and bin31_SPAdes_re-assembly_contigs.fa_assembly.RAST.CDS.856.
Subsystem: Transport, periplasmatic

- NAD + CoA + Acetaldehyde <=> NADH + Acetyl-CoA + H+ in the cytosol. acetaldehyde:NAD+ oxidoreductase (CoA-acetylating) (EC 1.2.1.10), encoded by bin31_SPAdes_re-assembly_contigs.fa_assembly.RAST.CDS.1102 or bin31_SPAdes_re-assembly_contigs.fa_assembly.RAST.CDS.1102.
- 2-Oxoglutarate + L-Phenylalanine <=> L-Glutamate + Phenylpyruvate in the cytosol. L-Phenylalanine:2-oxoglutarate aminotransferase (EC 2.6.1.5, 2.6.1.9, 2.6.1.57, 2.6.1.1, 2.6.1.58), encoded by bin31_SPAdes_re-assembly_contigs.fa_assembly.RAST.CDS.1911_mRNA and bin31_SPAdes_re-assembly_contigs.fa_assembly.RAST.CDS.1911.
Subsystem: Phenylalanine metabolism

- 2 Acetyl-CoA <=> CoA + Acetoacetyl-CoA in the cytosol. Acetyl-CoA:acetyl-CoA C-acetyltransferase (EC 2.3.1.9), encoded by bin31_SPAdes_re-assembly_contigs.fa_assembly.RAST.CDS.2055 or bin31_SPAdes_re-assembly_contigs.fa_assembly.RAST.CDS.2055.
Subsystem: Fatty Acid Degradation

- H2O + ATP + Selenomethionine => Phosphate + PPi + H+ + Se-Adenosylselenomethionine in the cytosol. ATP:L-selenomethione S-adenosyltransferase (EC 2.5.1.6), encoded by bin31_SPAdes_re-assembly_contigs.fa_assembly.RAST.CDS.201_mRNA and bin31_SPAdes_re-assembly_contigs.fa_assembly.RAST.CDS.201.
Subsystem: Selenoamino acid metabolism

- ATP + Riboflavin <=> ADP + FMN + H+ in the cytosol. ATP:riboflavin 5'-phosphotransferase (EC 2.7.1.26), encoded by bin31_SPAdes_re-assembly_contigs.fa_assembly.RAST.CDS.2115 and bin31_SPAdes_re-assembly_contigs.fa_assembly.RAST.CDS.2290.
- ATP + FMN => PPi + FAD in the cytosol. ATP:FMN adenylyltransferase (EC 2.7.7.2), encoded by bin31_SPAdes_re-assembly_contigs.fa_assembly.RAST.CDS.2115 and bin31_SPAdes_re-assembly_contigs.fa_assembly.RAST.CDS.2290.
Subsystem: Riboflavin metabolism

- H2O + two linked disacharide pentapeptide and tetrapeptide murein units (uncrosslinked, middle of chain) <=> D-Alanine + two linked disacharide tetrapeptide murein units (uncrosslinked, middle of chain) in the cytosol. murein D,D-carboxypeptidase (murein5p4p) (periplasm) (EC 3.4.16.4), encoded by bin31_SPAdes_re-assembly_contigs.fa_assembly.RAST.CDS.848 and bin31_SPAdes_re-assembly_contigs.fa_assembly.RAST.CDS.112_mRNA and bin31_SPAdes_re-assembly_contigs.fa_assembly.RAST.CDS.112 and bin31_SPAdes_re-assembly_contigs.fa_assembly.RAST.CDS.848_mRNA.
- H2O + two disacharide linked murein units, pentapeptide crosslinked tetrapeptide (A2pm->D-ala) (middle of chain) <=> D-Alanine + two disacharide linked murein units, tetrapeptide corsslinked tetrapeptide (A2pm->D-ala) (middle of chain) in the cytosol. murein D,D-carboxypeptidase (murein5px4p) (periplasm) (EC 3.4.16.4), encoded by bin31_SPAdes_re-assembly_contigs.fa_assembly.RAST.CDS.848 and bin31_SPAdes_re-assembly_contigs.fa_assembly.RAST.CDS.112_mRNA and bin31_SPAdes_re-assembly_contigs.fa_assembly.RAST.CDS.112 and bin31_SPAdes_re-assembly_contigs.fa_assembly.RAST.CDS.848_mRNA.
Subsystem: Murein Biosynthesis

- ATP + BIOT => PPi + Biotinyl-5-AMP in the cytosol. Biotin:CoA ligase (AMP-forming) (EC 6.3.4.10, 6.3.4.15, 6.3.4.9, 6.3.4.11, 6.2.1.11), encoded by bin31_SPAdes_re-assembly_contigs.fa_assembly.RAST.CDS.141.
- Biotinyl-5-AMP + Apo-[carboxylase] <=> AMP + H+ + Holo-[carboxylase] in the cytosol. Biotinyl-5'-AMP:apo-[carboxylase] ligase (AMP-forming) (EC 6.3.4.15, 6.3.4.10, 6.3.4.9, 6.3.4.11), encoded by bin31_SPAdes_re-assembly_contigs.fa_assembly.RAST.CDS.141.
Subsystem: Biotin metabolism

- O2 + H2O2 => 2 H+ + 2 O2- in the cytosol. Superoxide:superoxide oxidoreductase (EC 1.15.1.1), encoded by (bin31_SPAdes_re-assembly_contigs.fa_assembly.RAST.CDS.579_mRNA and bin31_SPAdes_re-assembly_contigs.fa_assembly.RAST.CDS.243 and bin31_SPAdes_re-assembly_contigs.fa_assembly.RAST.CDS.243_mRNA and bin31_SPAdes_re-assembly_contigs.fa_assembly.RAST.CDS.579) or (bin31_SPAdes_re-assembly_contigs.fa_assembly.RAST.CDS.179_mRNA and bin31_SPAdes_re-assembly_contigs.fa_assembly.RAST.CDS.44 and bin31_SPAdes_re-assembly_contigs.fa_assembly.RAST.CDS.44_mRNA and bin31_SPAdes_re-assembly_contigs.fa_assembly.RAST.CDS.179).
Subsystem: superoxide radicals degradation

- Acetate + Butyryl-CoA => Acetyl-CoA + Butyrate in the cytosol. Butanoyl-CoA:acetate CoA-transferase (EC 2.8.3.8), encoded by (bin31_SPAdes_re-assembly_contigs.fa_assembly.RAST.CDS.944_mRNA and bin31_SPAdes_re-assembly_contigs.fa_assembly.RAST.CDS.944) or (bin31_SPAdes_re-assembly_contigs.fa_assembly.RAST.CDS.2056 and bin31_SPAdes_re-assembly_contigs.fa_assembly.RAST.CDS.2056_mRNA).
- ATP + CoA + Acetoacetate => PPi + AMP + H+ + Acetoacetyl-CoA in the cytosol. Acetoacetate:CoA ligase (AMP-forming) (EC 6.2.1.16), encoded by bin31_SPAdes_re-assembly_contigs.fa_assembly.RAST.CDS.1628_mRNA and bin31_SPAdes_re-assembly_contigs.fa_assembly.RAST.CDS.832 and bin31_SPAdes_re-assembly_contigs.fa_assembly.RAST.CDS.22 and bin31_SPAdes_re-assembly_contigs.fa_assembly.RAST.CDS.832_mRNA and bin31_SPAdes_re-assembly_contigs.fa_assembly.RAST.CDS.1628 and bin31_SPAdes_re-assembly_contigs.fa_assembly.RAST.CDS.22_mRNA.
Subsystem: Butanoate metabolism

- H2O + NAD + NH3 <=> NADH + 2 H+ + Hydroxylamine in the cytosol. ammonia:NAD+ oxidoreductase (EC 1.7.99.1, 1.7.1.10), encoded by bin31_SPAdes_re-assembly_contigs.fa_assembly.RAST.CDS.2230 and bin31_SPAdes_re-assembly_contigs.fa_assembly.RAST.CDS.2081 and bin31_SPAdes_re-assembly_contigs.fa_assembly.RAST.CDS.2230_mRNA and bin31_SPAdes_re-assembly_contigs.fa_assembly.RAST.CDS.2081_mRNA.
- 2 H+ + Carbamate => CO2 + NH3 in the cytosol. carbamate hydro-lyase (EC 4.2.1.104, 3.5.1.110), no gene assigned.
Subsystem: Nitrogen metabolism

- Fumarate + Menaquinol 8 <=> Succinate + Menaquinone 8 in the cytosol. fumarate reductase (EC 1.3.99.1), encoded by bin31_SPAdes_re-assembly_contigs.fa_assembly.RAST.CDS.11 and bin31_SPAdes_re-assembly_contigs.fa_assembly.RAST.CDS.12 and bin31_SPAdes_re-assembly_contigs.fa_assembly.RAST.CDS.11_mRNA and bin31_SPAdes_re-assembly_contigs.fa_assembly.RAST.CDS.12_mRNA.
- Fumarate + 2-Demethylmenaquinol 8 <=> Succinate + 2-Demethylmenaquinone 8 in the cytosol. fumarate reductase (EC 1.3.99.1), encoded by bin31_SPAdes_re-assembly_contigs.fa_assembly.RAST.CDS.11 and bin31_SPAdes_re-assembly_contigs.fa_assembly.RAST.CDS.12 and bin31_SPAdes_re-assembly_contigs.fa_assembly.RAST.CDS.11_mRNA and bin31_SPAdes_re-assembly_contigs.fa_assembly.RAST.CDS.12_mRNA.
Subsystem: Citric Acid Cycle

- H2O + NAD + Glyoxalate <=> NADH + 2 H+ + Oxalate in the cytosol. aldehyde dehydrogenase (glyoxylate, NAD), encoded by bin31_SPAdes_re-assembly_contigs.fa_assembly.RAST.CDS.2341_mRNA and bin31_SPAdes_re-assembly_contigs.fa_assembly.RAST.CDS.2341.
- H2O + 2-Phosphoglycolate => Phosphate + Glycolate in the cytosol. 2-Phosphoglycolate phosphohydrolase (EC 3.1.3.18), encoded by bin31_SPAdes_re-assembly_contigs.fa_assembly.RAST.CDS.1923_mRNA and bin31_SPAdes_re-assembly_contigs.fa_assembly.RAST.CDS.1923.
Subsystem: Glyoxylate and dicarboxylate metabolism

- Isopentenyldiphosphate + Farnesyldiphosphate => PPi + H+ + trans,trans,cis-Geranylgeranyl diphosphate in the cytosol. Farnesyl diphosphate:Isopentenyl diphosphate farnesyl cistransferase (EC 2.5.1.-), encoded by bin31_SPAdes_re-assembly_contigs.fa_assembly.RAST.CDS.278 and bin31_SPAdes_re-assembly_contigs.fa_assembly.RAST.CDS.278_mRNA.
Subsystem: rubber biosynthesis

- H2O + L-Tryptophan => NH3 + Pyruvate + indol in the cytosol. L-tryptophan indole-lyase (deaminating; pyruvate-forming) (EC 4.1.99.1), encoded by bin31_SPAdes_re-assembly_contigs.fa_assembly.RAST.CDS.506_mRNA and bin31_SPAdes_re-assembly_contigs.fa_assembly.RAST.CDS.506.
- 2-Amino-3-carboxymuconate semialdehyde => H2O + Quinolinate in the cytosol. rxn02989, no gene assigned.
Subsystem: Tryptophan metabolism

- ATP + CoA + hexadecenoate => PPi + AMP + Hexadecenoyl-CoA in the cytosol. fatty-acid--CoA ligase (hexadecenoate), peroxisomal, encoded by bin31_SPAdes_re-assembly_contigs.fa_assembly.RAST.CDS.1628_mRNA and bin31_SPAdes_re-assembly_contigs.fa_assembly.RAST.CDS.832 and bin31_SPAdes_re-assembly_contigs.fa_assembly.RAST.CDS.22 and bin31_SPAdes_re-assembly_contigs.fa_assembly.RAST.CDS.832_mRNA and bin31_SPAdes_re-assembly_contigs.fa_assembly.RAST.CDS.1628 and bin31_SPAdes_re-assembly_contigs.fa_assembly.RAST.CDS.22_mRNA.
- ATP + CoA + octadecenoate => PPi + AMP + Octadecenoyl-CoA in the cytosol. fatty-acid--CoA ligase (octadecenoate), encoded by bin31_SPAdes_re-assembly_contigs.fa_assembly.RAST.CDS.1628_mRNA and bin31_SPAdes_re-assembly_contigs.fa_assembly.RAST.CDS.832 and bin31_SPAdes_re-assembly_contigs.fa_assembly.RAST.CDS.22 and bin31_SPAdes_re-assembly_contigs.fa_assembly.RAST.CDS.832_mRNA and bin31_SPAdes_re-assembly_contigs.fa_assembly.RAST.CDS.1628 and bin31_SPAdes_re-assembly_contigs.fa_assembly.RAST.CDS.22_mRNA.
Subsystem: Fatty acid activation

- H2O + L-Methionine + trdox <=> trdrd + L-Methionine (R)-S-oxide in the cytosol. L-methionine:thioredoxin-disulfide S-oxidoreductase [L-methionine (R)-S-oxide-forming] (EC 1.8.4.14), encoded by bin31_SPAdes_re-assembly_contigs.fa_assembly.RAST.CDS.1199 and bin31_SPAdes_re-assembly_contigs.fa_assembly.RAST.CDS.1199_mRNA.
Subsystem: Methionine Metabolism

- D-Lactate + Ubiquinone-8 => Pyruvate + Ubiquinol-8 in the cytosol. D-lactate dehydrogenase (EC 1.1.2.4, 1.1.-.-, 1.1.5.-), encoded by bin31_SPAdes_re-assembly_contigs.fa_assembly.RAST.CDS.748_mRNA and bin31_SPAdes_re-assembly_contigs.fa_assembly.RAST.CDS.748.
Subsystem: superpathway of methylglyoxal degradation

- NADH + H+ + Ubiquinone-8 => NAD + Ubiquinol-8 in the cytosol. dihydronicotinamide adenine dinucleotide-coenzyme Q reductase (EC 1.6.5.3, 1.6.5.9, 1.6.5.2), encoded by bin31_SPAdes_re-assembly_contigs.fa_assembly.RAST.CDS.2398_mRNA and bin31_SPAdes_re-assembly_contigs.fa_assembly.RAST.CDS.2398 and bin31_SPAdes_re-assembly_contigs.fa_assembly.RAST.CDS.2148_mRNA and bin31_SPAdes_re-assembly_contigs.fa_assembly.RAST.CDS.2207 and bin31_SPAdes_re-assembly_contigs.fa_assembly.RAST.CDS.2148 and bin31_SPAdes_re-assembly_contigs.fa_assembly.RAST.CDS.2207_mRNA.
- Succinate + Ubiquinone-8 => Fumarate + Ubiquinol-8 in the cytosol. fumarate reductase complex (i.e. FRD, involved in anaerobic respiration, repressed in aerobic respiration) (EC 1.3.5.1, 1.3.99.1), encoded by bin31_SPAdes_re-assembly_contigs.fa_assembly.RAST.CDS.11 and bin31_SPAdes_re-assembly_contigs.fa_assembly.RAST.CDS.12 and bin31_SPAdes_re-assembly_contigs.fa_assembly.RAST.CDS.346_mRNA and bin31_SPAdes_re-assembly_contigs.fa_assembly.RAST.CDS.346 and bin31_SPAdes_re-assembly_contigs.fa_assembly.RAST.CDS.11_mRNA and bin31_SPAdes_re-assembly_contigs.fa_assembly.RAST.CDS.12_mRNA.
Subsystem: aerobic respiration I (cytochrome c)

- 3-phosphoadenylylsulfate + trdrd => Adenosine 3-5-bisphosphate + H+ + Sulfite + trdox in the cytosol. adenosine 3',5'-bisphosphate,sulfite:oxidized-thioredoxin oxidoreductase (3'-phosphoadenosine-5'-phosphosulfate -forming) (EC 1.8.4.8), encoded by bin31_SPAdes_re-assembly_contigs.fa_assembly.RAST.CDS.1336 and bin31_SPAdes_re-assembly_contigs.fa_assembly.RAST.CDS.71.
Subsystem: Sulfur metabolism

- NADP + H2 => NADPH + H+ in the cytosol. hydrogen:NADP+ oxidoreductase (EC 1.12.1.3), encoded by bin31_SPAdes_re-assembly_contigs.fa_assembly.RAST.CDS.135_mRNA and bin31_SPAdes_re-assembly_contigs.fa_assembly.RAST.CDS.135.
Subsystem: hydrogen oxidation III (anaerobic, NADP)

- H2O + ATP + Selenide => Phosphate + AMP + 2 H+ + Selenophosphate in the cytosol. ATP:selenide, water phosphotransferase (EC 2.7.9.3), encoded by bin31_SPAdes_re-assembly_contigs.fa_assembly.RAST.CDS.566 and bin31_SPAdes_re-assembly_contigs.fa_assembly.RAST.CDS.566_mRNA.
Subsystem: Selenocompound metabolism

- ATP + CoA + ocdca => PPi + AMP + H+ + strcoa in the cytosol. acyl-coenzyme A ligase (EC 6.2.1.3), encoded by bin31_SPAdes_re-assembly_contigs.fa_assembly.RAST.CDS.1628_mRNA and bin31_SPAdes_re-assembly_contigs.fa_assembly.RAST.CDS.832 and bin31_SPAdes_re-assembly_contigs.fa_assembly.RAST.CDS.22 and bin31_SPAdes_re-assembly_contigs.fa_assembly.RAST.CDS.832_mRNA and bin31_SPAdes_re-assembly_contigs.fa_assembly.RAST.CDS.1628 and bin31_SPAdes_re-assembly_contigs.fa_assembly.RAST.CDS.22_mRNA.
- ATP + CoA + Myristic acid => PPi + AMP + H+ + Myristoyl-CoA in the cytosol. acyl-coenzyme A ligase (EC 6.2.1.3), encoded by bin31_SPAdes_re-assembly_contigs.fa_assembly.RAST.CDS.1628_mRNA and bin31_SPAdes_re-assembly_contigs.fa_assembly.RAST.CDS.832 and bin31_SPAdes_re-assembly_contigs.fa_assembly.RAST.CDS.22 and bin31_SPAdes_re-assembly_contigs.fa_assembly.RAST.CDS.832_mRNA and bin31_SPAdes_re-assembly_contigs.fa_assembly.RAST.CDS.1628 and bin31_SPAdes_re-assembly_contigs.fa_assembly.RAST.CDS.22_mRNA.
Subsystem: long-chain fatty acid activation

- FAD + Succinate + H+ => Fumarate + FADH2 in the cytosol. Succinate:(acceptor) oxidoreductase (EC 1.3.99.1), encoded by bin31_SPAdes_re-assembly_contigs.fa_assembly.RAST.CDS.11 and bin31_SPAdes_re-assembly_contigs.fa_assembly.RAST.CDS.12 and bin31_SPAdes_re-assembly_contigs.fa_assembly.RAST.CDS.11_mRNA and bin31_SPAdes_re-assembly_contigs.fa_assembly.RAST.CDS.12_mRNA.
Subsystem: Carbon fixation pathways in prokaryotes

- UDP-glucose + D-glucose-6-phosphate <=> UDP + Trehalose 6-phosphate in the cytosol. UDPglucose:D-glucose-6-phosphate 1-alpha-D-glucosyltransferase (EC 2.4.1.15), encoded by bin31_SPAdes_re-assembly_contigs.fa_assembly.RAST.CDS.42.
Subsystem: trehalose biosynthesis I

- AMP + Triphosphate <=> ADP + PPi in the cytosol. adenylate kinase (Inorganic triphosphate), encoded by bin31_SPAdes_re-assembly_contigs.fa_assembly.RAST.CDS.1921_mRNA and bin31_SPAdes_re-assembly_contigs.fa_assembly.RAST.CDS.1921.
Subsystem: Nucleotide Metabolism

- NADH + 2 H+ + beta-Alanine <=> H2O + NAD + 3-Aminopropanal in the cytosol. 3-aminopropanal:NAD+ oxidoreductase (EC 1.2.1.3, 1.2.1.19, 1.2.1.5, 1.2.1.-), encoded by bin31_SPAdes_re-assembly_contigs.fa_assembly.RAST.CDS.2341_mRNA and bin31_SPAdes_re-assembly_contigs.fa_assembly.RAST.CDS.2341.
Subsystem: beta-Alanine metabolism

- H2O + 4-Nitrophenyl phosphate => Phosphate + PNP in the cytosol. 4-Nitrophenyl phosphate phosphohydrolase (EC 3.1.3.2, 3.1.3.41, 3.1.3.1), encoded by bin31_SPAdes_re-assembly_contigs.fa_assembly.RAST.CDS.761_mRNA and bin31_SPAdes_re-assembly_contigs.fa_assembly.RAST.CDS.1996 and bin31_SPAdes_re-assembly_contigs.fa_assembly.RAST.CDS.1289 and bin31_SPAdes_re-assembly_contigs.fa_assembly.RAST.CDS.1996_mRNA and bin31_SPAdes_re-assembly_contigs.fa_assembly.RAST.CDS.1289_mRNA and bin31_SPAdes_re-assembly_contigs.fa_assembly.RAST.CDS.761.
Subsystem: Aminobenzoate degradation

- S-Dihydroorotate + Ubiquinone-8 => Orotate + Ubiquinol-8 in the cytosol. (S)-dihydroorotate:quinone oxidoreductase (EC 1.3.3.1, 1.3.5.2), encoded by bin31_SPAdes_re-assembly_contigs.fa_assembly.RAST.CDS.940_mRNA and bin31_SPAdes_re-assembly_contigs.fa_assembly.RAST.CDS.940.
Subsystem: superpathway of histidine, purine, and pyrimidine biosynthesis

- ATP + Decanoate + ACP => PPi + AMP + H+ + Decanoyl-ACP in the cytosol. acyl-[acyl-carrier-protein] synthetase  (n-C10:0) (EC 6.2.1.20), encoded by bin31_SPAdes_re-assembly_contigs.fa_assembly.RAST.CDS.185_mRNA and bin31_SPAdes_re-assembly_contigs.fa_assembly.RAST.CDS.185 and bin31_SPAdes_re-assembly_contigs.fa_assembly.RAST.CDS.738 and bin31_SPAdes_re-assembly_contigs.fa_assembly.RAST.CDS.738_mRNA.
Subsystem: 9-decynoate biosynthesis

- L-alanine-D-glutamate <=> L-alanine-L-glutamate in the cytosol. L-alanyl-gamma-glutamate epimerase (EC 5.1.1.-, 5.1.1.20), encoded by bin31_SPAdes_re-assembly_contigs.fa_assembly.RAST.CDS.1806_mRNA and bin31_SPAdes_re-assembly_contigs.fa_assembly.RAST.CDS.1806.
Subsystem: muropeptide degradation

- ATP + Sedoheptulose7-phosphate => ADP + H+ + Sedoheptulose 1,7-bisphosphate in the cytosol. ATP:Sedoheptulose 7-phosphate 1-phosphotransferase (EC 2.7.1.11), encoded by bin31_SPAdes_re-assembly_contigs.fa_assembly.RAST.CDS.80_mRNA and bin31_SPAdes_re-assembly_contigs.fa_assembly.RAST.CDS.80.
Subsystem: sedoheptulose bisphosphate bypass

- H2O + TTP => PPi + 2 H+ + dTMP in the cytosol. Nucleoside triphosphate pyrophosphorylase (dttp) (EC 3.6.1.-), encoded by bin31_SPAdes_re-assembly_contigs.fa_assembly.RAST.CDS.126 and bin31_SPAdes_re-assembly_contigs.fa_assembly.RAST.CDS.126_mRNA.
- H2O + ATP + H+ => NH3 + ITP in the cytosol. ATP aminohydrolase (EC 3.5.4.18), no gene assigned.
Subsystem: Nucleotide Salvage Pathway

- L-Serine + H+ + Palmitoyl-CoA => CoA + CO2 + 3-Dehydrosphinganine in the cytosol. Palmitoyl-CoA:L-serine C-palmitoyltransferase (decarboxylating) (EC 2.3.1.50), encoded by bin31_SPAdes_re-assembly_contigs.fa_assembly.RAST.CDS.1150 and bin31_SPAdes_re-assembly_contigs.fa_assembly.RAST.CDS.1150_mRNA.
Subsystem: Sphingolipid metabolism

- ATP + C-terminal Gly-Gly residue => PPi + Adenylated-ThiS-Proteins in the cytosol. ATP:[ThiS] adenylyltransferase (EC 2.7.7.73), encoded by bin31_SPAdes_re-assembly_contigs.fa_assembly.RAST.CDS.2121_mRNA and bin31_SPAdes_re-assembly_contigs.fa_assembly.RAST.CDS.2121.
Subsystem: thiazole biosynthesis II (aerobic bacteria)

- H2O + H+ + 5-Methylthioadenosine <=> NH3 + 5'-Deoxy-5'-methylthioinosine in the cytosol. S-methyl-5'-thioadenosine amidohydrolase (EC 3.5.4.31), encoded by bin31_SPAdes_re-assembly_contigs.fa_assembly.RAST.CDS.864 or bin31_SPAdes_re-assembly_contigs.fa_assembly.RAST.CDS.864.
Subsystem: S-methyl-5'-thioadenosine degradation III

- NADP + (2R)-2,3-dihydroxy-3-methylbutanoate <=> NADPH + H+ + (2S)-2-hydroxy-2-methyl-3-oxobutanoate in the cytosol. (R)-2,3-Dihydroxy-3-methylbutanoate:NADP+ oxidoreductase (isomerizing) (EC 1.1.1.86), encoded by bin31_SPAdes_re-assembly_contigs.fa_assembly.RAST.CDS.2400_mRNA and bin31_SPAdes_re-assembly_contigs.fa_assembly.RAST.CDS.2400.
Subsystem: superpathway of branched chain amino acid biosynthesis

- H2O [cytosol] + ATP [cytosol] + tungstate [extracellular space] => ADP [cytosol] + Phosphate [cytosol] + H+ [cytosol] + tungstate [cytosol]. tungstate transport via ABC system (periplasm) (EC 7.3.2.g), encoded by bin31_SPAdes_re-assembly_contigs.fa_assembly.RAST.CDS.2173_mRNA and bin31_SPAdes_re-assembly_contigs.fa_assembly.RAST.CDS.2173.
Subsystem: bis(tungstenpterin) cofactor biosynthesis

- ADP [cytosol] + Phosphate [cytosol] + 4 H+ [extracellular space] <=> H2O [cytosol] + ATP [cytosol] + 3 H+ [cytosol]. F(1)-ATPase (EC 3.6.3.14, 7.1.2.2), encoded by bin31_SPAdes_re-assembly_contigs.fa_assembly.RAST.CDS.1364 and bin31_SPAdes_re-assembly_contigs.fa_assembly.RAST.CDS.650_mRNA and bin31_SPAdes_re-assembly_contigs.fa_assembly.RAST.CDS.653 and bin31_SPAdes_re-assembly_contigs.fa_assembly.RAST.CDS.1366_mRNA and bin31_SPAdes_re-assembly_contigs.fa_assembly.RAST.CDS.1367_mRNA and bin31_SPAdes_re-assembly_contigs.fa_assembly.RAST.CDS.653_mRNA and bin31_SPAdes_re-assembly_contigs.fa_assembly.RAST.CDS.650 and bin31_SPAdes_re-assembly_contigs.fa_assembly.RAST.CDS.1363_mRNA and bin31_SPAdes_re-assembly_contigs.fa_assembly.RAST.CDS.1366 and bin31_SPAdes_re-assembly_contigs.fa_assembly.RAST.CDS.1364_mRNA and bin31_SPAdes_re-assembly_contigs.fa_assembly.RAST.CDS.1367 and bin31_SPAdes_re-assembly_contigs.fa_assembly.RAST.CDS.1363.
Subsystem: ATP biosynthesis

- H2O + 1-Hydroxy-2-methyl-2-butenyl 4-diphosphate + Oxidized-flavodoxins <=> 2 H+ + 2-C-methyl-D-erythritol2-4-cyclodiphosphate + Reduced-flavodoxins in the cytosol. [c0] (EC 1.17.7.3), encoded by bin31_SPAdes_re-assembly_contigs.fa_assembly.RAST.CDS.799_mRNA and bin31_SPAdes_re-assembly_contigs.fa_assembly.RAST.CDS.799.
Subsystem: methylerythritol phosphate pathway I

- H2O + NAD + Glyceraldehyde3-phosphate => NADH + 2 H+ + 3-Phosphoglycerate in the cytosol. RXN-3443 (EC 1.2.1.3), encoded by bin31_SPAdes_re-assembly_contigs.fa_assembly.RAST.CDS.2341_mRNA and bin31_SPAdes_re-assembly_contigs.fa_assembly.RAST.CDS.2341.
Subsystem: Entner-Doudoroff pathway III (semi-phosphorylative)

- NADP + Red-Thioredoxin <=> NADPH + H+ + Ox-Thioredoxin in the cytosol. NADPH-thioredoxin reductase (EC 1.8.1.9), encoded by bin31_SPAdes_re-assembly_contigs.fa_assembly.RAST.CDS.608 and bin31_SPAdes_re-assembly_contigs.fa_assembly.RAST.CDS.608_mRNA.
Subsystem: thioredoxin pathway

- Phosphate + Maltotetraose <=> Glucose-1-phosphate + Amylotriose in the cytosol. maltodextrin phosphorylase (EC 2.4.1.1), encoded by bin31_SPAdes_re-assembly_contigs.fa_assembly.RAST.CDS.2291_mRNA and bin31_SPAdes_re-assembly_contigs.fa_assembly.RAST.CDS.1631 and bin31_SPAdes_re-assembly_contigs.fa_assembly.RAST.CDS.1631_mRNA and bin31_SPAdes_re-assembly_contigs.fa_assembly.RAST.CDS.2012_mRNA and bin31_SPAdes_re-assembly_contigs.fa_assembly.RAST.CDS.2012 and bin31_SPAdes_re-assembly_contigs.fa_assembly.RAST.CDS.2291.
Subsystem: glycogen degradation I

- L-Cysteine + Sulfur-Carrier-Proteins-ThiI => L-Alanine + C15812 in the cytosol. cysteine:[ThiI sulfur-carrier protein]-L-cysteine sulfurtransferase desulfurase, encoded by bin31_SPAdes_re-assembly_contigs.fa_assembly.RAST.CDS.26.
Subsystem: thiazole component of thiamine diphosphate biosynthesis I

- O2 [extracellular space] => O2 [cytosol]. O2 transport via diffusion, no gene assigned.
Subsystem: Transport, Endoplasmic Reticular

- H+ + L-2-Amino-acetoacetate => CO2 + Aminoacetone in the cytosol. L-2-amino-3-oxobutanoate decarboxylation (spontaneous), no gene assigned.
Subsystem: aminopropanol phosphate biosynthesis II

- H2O2 + 2-Oxo-6-aminocaproate => H2O + CO2 + 5-Aminopentanoate in the cytosol. RXN-8243, no gene assigned.
Subsystem: L-lysine degradation VII

- Pyruvate + L-Aspartate4-semialdehyde => Dihydrodipicolinate + 2 H2O + H+ in the cytosol. L-Aspartate-4-semialdehyde hydro-lyase (adding pyruvate and cyclizing) (EC 4.2.1.52), no gene assigned.
Subsystem: L-lysine biosynthesis I

- all-trans-Hexaprenyl diphosphate + Isopentenyldiphosphate => PPi + H+ + all-trans-Heptaprenyl diphosphate in the cytosol. trans-hexaprenyltranstransferase (EC 2.5.1.30, 2.5.1.-), no gene assigned.
Subsystem: Teichoic acid biosynthesis

- Glycerol-3-phosphate + strcoa => CoA + 1-octadecanoyl-sn-glycerol 3-phosphate in the cytosol. acyl-CoA:sn-glycerol-3-phosphate 1-O-acyltransferase (EC 2.3.1.15), no gene assigned.
Subsystem: superpathway of phospholipid biosynthesis I (bacteria)

- Isopentenyldiphosphate + Geranylgeranyl diphosphate => pendp + PPi + H+ in the cytosol. geranylgeranyl-diphosphate:isopentenyl-diphosphate transtransferase (EC 2.5.1.81), no gene assigned.
Subsystem: ophiobolin F biosynthesis